One subsystem of AGORA2 Bifidobacterium longum subsp longum 35B, a genome-scale metabolic model of Bifidobacterium longum subsp longum 35B, version 2.01: 3 reactions and 1 gene.

- Dimethylallyl diphosphate + Isopentenyl diphosphate => Geranyl diphosphate + Diphosphate in the cytosol. Dimethylallyltranstransferase (EC 2.5.1.1), encoded by unknown genes and HMPREF1314_RS02000 and unknown gene.
- Geranyl diphosphate + Isopentenyl diphosphate => Farnesyl diphosphate + Diphosphate in the cytosol. Geranyltranstransferase (EC 2.5.1.10), encoded by unknown gene and HMPREF1314_RS02000 and unknown genes.
- Farnesyl diphosphate + Isopentenyl diphosphate => 2-trans,6-trans,10-trans-geranylgeranyl diphosphate(3-) + Diphosphate in the cytosol. Farnesyltranstransferase (EC 2.5.1.29), encoded by HMPREF1314_RS02000.

Subsystem: Cholesterol metabolism